Pathway: beta-Alanine metabolism - Pseudomonas sp. NBB
KEGG pathway psnd00410
Organism: Pseudomonas sp. NBB (Prokaryotes > Bacteria > other Gammaproteobacteria > Pseudomonas)
Genes are placed on KEGG's reference pathway by orthology. The organism may not use every step.
Only part of this genome's gene assignments is listed here.
Class: Metabolism > Metabolism of other amino acids

Reactions:
* Propanoyl-CoA <=> Propenoyl-CoA. Electron-transferring flavoprotein + Propanoyl-CoA <=> Reduced electron-transferring flavoprotein + Propenoyl-CoA (R04432, EC 1.3.8.1). Catalysed by butyryl-CoA dehydrogenase: NY023_09550.
* Propenoyl-CoA <=> 3-Hydroxypropionyl-CoA. 3-Hydroxypropionyl-CoA <=> Propenoyl-CoA + H2O (R03045, EC 4.2.1.17). Catalysed by 3-hydroxyacyl-CoA dehydrogenase / enoyl-CoA hydratase / 3-hydroxybutyryl-CoA epimerase / enoyl-CoA isomerase: fadB (NY023_08880).
* beta-Alanine => Pantothenate. ATP + (R)-Pantoate + beta-Alanine <=> AMP + Diphosphate + Pantothenate (R02473, EC 6.3.2.1). Catalysed by pantoate--beta-alanine ligase: panC (NY023_23835).
* 5,6-Dihydrouracil <=> Uracil. 5,6-Dihydrouracil + NAD+ <=> Uracil + NADH + H+ (R00977, EC 1.3.1.1). Catalysed by dihydropyrimidine dehydrogenase (NAD+) subunit PreA: preA (NY023_18110).
